Path2Models BMID000000141873: Pentose phosphate pathway
Organism: Staphylococcus aureus subsp. aureus M013
22 reactions and 20 genes.
The model assigns no subsystems; reactions are grouped by the KEGG pathway of their KEGG reaction, so a group may be only a fragment of its pathway. Arrows are two-way because the pipeline did not curate directions.

1. D-fructose-1,6-bisphosphate D-glyceraldehyde-3-phosphate-lyase (glycerone-phosphate-forming) (MNXR2184_i), EC 4.1.2.13
   D-fructofuranose 1,6-bisphosphate(4-) <=> D-glyceraldehyde 3-phosphate + glycerone phosphate  (intracellular)
   Genes: M013TW_2084 or M013TW_2584

2. 2-deoxy-D-ribose-5-phosphate acetaldehyde-lyase (D-glyceraldehyde-3-phosphate-forming) (MNXR1794_i), EC 4.1.2.4
   D-glyceraldehyde 3-phosphate + acetaldehyde <=> 2-deoxy-D-ribofuranose 5-phosphate(2-)  (intracellular)
   Genes: M013TW_0128 or M013TW_2097

3. R02750 (MNXR34453_i), EC 2.7.1.15
   H(+) + 2-deoxy-D-ribofuranose 5-phosphate(2-) + ADP <=> ATP + Deoxyribose  (intracellular)
   Genes: M013TW_0249

4. 2-deoxy-D-ribose 1-phosphate 1,5-phosphomutase (MNXR4396_i), EC 5.4.2.7
   2-deoxy-alpha-D-ribose 1-phosphate(2-) <=> 2-deoxy-D-ribofuranose 5-phosphate(2-)  (intracellular)
   Genes: M013TW_0129

5. Sedoheptulose-7-phosphate:D-glyceraldehyde-3-phosphate glycolaldehyde transferase (MNXR56324_i), EC 2.2.1.1
   sedoheptulose 7-phosphate(2-) + D-glyceraldehyde 3-phosphate <=> D-xylulose 5-phosphate(2-) + D-ribose 5-phosphate  (intracellular)
   Genes: M013TW_1290

6. ATP:D-ribose-5-phosphate diphosphotransferase (MNXR55861_i), EC 2.7.6.1
   H(+) + AMP + 5-phosphoribosyl diphosphate <=> ATP + D-ribose 5-phosphate  (intracellular)
   Genes: M013TW_0472

7. D-Ribose 1,5-phosphomutase (MNXR55844_i), EC 5.4.2.2, 5.4.2.7
   alpha-D-ribose 1-phosphate(2-) <=> D-ribose 5-phosphate  (intracellular)
   Genes: M013TW_0129 or M013TW_2456

8. ATP:D-ribose 5-phosphotransferase (MNXR57089_i), EC 2.7.1.15
   H(+) + ADP + D-ribose 5-phosphate <=> ATP + beta-D-ribose  (intracellular)
   Genes: M013TW_0249

9. D-ribose-5-phosphate aldose-ketose-isomerase (MNXR55894_i), EC 5.3.1.20, 5.3.1.6
   D-ribulose 5-phosphate(2-) <=> D-ribose 5-phosphate  (intracellular)
   Genes: M013TW_2293

10. D-Ribulose-5-phosphate 3-epimerase (MNXR4653_i), EC 5.1.3.1
   D-xylulose 5-phosphate(2-) <=> D-ribulose 5-phosphate(2-)  (intracellular)
   Genes: M013TW_1160

11. 6-phospho-D-gluconate:NADP+ 2-oxidoreductase (decarboxylating) (MNXR2793_i), EC 1.1.1.-, 1.1.1.44
   CO(2) + D-ribulose 5-phosphate(2-) + NADPH <=> 6-phosphonatooxy-D-gluconate + NADP(+)  (intracellular)
   Genes: M013TW_1526

12. ATP:D-Gluconate 6-phosphotransferase (MNXR2794_i), EC 2.7.1.12
   H(+) + 6-phosphonatooxy-D-gluconate + ADP <=> ATP + D-gluconate  (intracellular)
   Genes: M013TW_2471

13. D-glucose-6-phosphate:NADP+ 1-oxidoreductase (MNXR2456_i), EC 1.1.1.49
   H(+) + 6-O-phosphono-D-glucono-1,5-lactone + NADPH <=> NADP(+) + beta-D-glucose 6-phosphate(2-)  (intracellular)
   Genes: M013TW_1519

14. alpha-D-Glucose 6-phosphate ketol-isomerase (MNXR6501_i), EC 5.1.3.15, 5.3.1.9
   alpha-D-glucose 6-phosphate(2-) <=> beta-D-glucose 6-phosphate(2-)  (intracellular)
   Genes: M013TW_0881

15. D-arabino-hex-3-ulose-6-phosphate formaldehyde-lyase (D-ribulose-5-phosphate-forming) (MNXR5933_i), EC 4.1.2.-, 4.1.2.43
   D-ribulose 5-phosphate(2-) + formaldehyde <=> D-arabino-hex-3-ulose 6-phosphate(2-)  (intracellular)
   Genes: M013TW_0558

16. D-arabino-hex-3-ulose-6-phosphate isomerase (MNXR36673_i), EC 5.3.1.27
   beta-D-fructofuranose 6-phosphate(2-) <=> D-arabino-hex-3-ulose 6-phosphate(2-)  (intracellular)
   Genes: M013TW_0559

17. D-Fructose 6-phosphate:D-glyceraldehyde-3-phosphate glycolaldehyde transferase (MNXR35646_i), EC 2.2.1.1
   D-xylulose 5-phosphate(2-) + D-erythrose 4-phosphate(2-) <=> D-glyceraldehyde 3-phosphate + beta-D-fructofuranose 6-phosphate(2-)  (intracellular)
   Genes: M013TW_1290

18. sedoheptulose-7-phosphate:D-glyceraldehyde-3-phosphate glyceronetransferase (MNXR35645_i), EC 2.2.1.2
   D-erythrose 4-phosphate(2-) + beta-D-fructofuranose 6-phosphate(2-) <=> sedoheptulose 7-phosphate(2-) + D-glyceraldehyde 3-phosphate  (intracellular)
   Genes: M013TW_1794

19. ATP:D-fructose-6-phosphate 1-phosphotransferase (MNXR39694_i), EC 2.7.1.11
   H(+) + D-fructofuranose 1,6-bisphosphate(4-) + ADP <=> ATP + beta-D-fructofuranose 6-phosphate(2-)  (intracellular)
   Genes: M013TW_1711 or M013TW_2487

20. D-Fructose-1,6-bisphosphate 1-phosphohydrolase (MNXR39683_i), EC 3.1.3.11
   H2O + D-fructofuranose 1,6-bisphosphate(4-) <=> beta-D-fructofuranose 6-phosphate(2-) + phosphate  (intracellular)
   Genes: M013TW_2487 or M013TW_1711

21. alpha-D-Glucose 6-phosphate ketol-isomerase (MNXR35757_i), EC 5.3.1.9
   beta-D-fructofuranose 6-phosphate(2-) <=> alpha-D-glucose 6-phosphate(2-)  (intracellular)
   Genes: M013TW_0881

22. ADP:D-fructose-6-phosphate 1-phosphotransferase (MNXR39702_i), EC 2.7.1.146
   H(+) + AMP + D-fructofuranose 1,6-bisphosphate(4-) <=> ADP + beta-D-fructofuranose 6-phosphate(2-)  (intracellular)
   Genes: M013TW_1711 or M013TW_2487